halo_metacycmodel_100 (Halo-GEM): glyoxylate cycle
Organism: an organism that the file does not name
5 reactions and 6 genes.

1. malate synthase;malate synthase G;Malate synthase G GlcB;malate synthase A (MALSYN-RXN), EC 2.3.3.9
   acetyl-CoA + glyoxylate + H2O => CoA + (S)-malate + H+  (system)
   Genes: TD01GL003666

2. malate dehydrogenase;malate dehydrogenase (NAD-linked);malate dehydrogenase (NAD) (MALATE-DEH-RXN), EC 1.1.1.37
   (S)-malate + NAD+ <=> NADH + oxaloacetate + H+  (system)
   Genes: TD01GL002551

3. citrate synthase (CITSYN-RXN), EC 2.3.3.16, 2.3.3.1
   acetyl-CoA + oxaloacetate + H2O => citrate + CoA + H+  (system)
   Genes: TD01GL001053

4. citrate hydro-lyase;citrate dehydratase;citrate hydro-lyase (cis-aconitate-forming);aconitase;aconitate hydratase;Cytoplasmic aconitate hydratase (ACONITATEDEHYDR-RXN)
   citrate <=> cis-aconitate + H2O  (system)
   Genes: TD01GL001250 or TD01GL001686 or TD01GL003213

5. D-threo-isocitrate hydro-lyase (cis-aconitate-forming);aconitate hydratase;aconitase (ACONITATEHYDR-RXN)
   cis-aconitate + H2O <=> D-threo-isocitrate  (system)
   Genes: TD01GL001686 or TD01GL003213